# Biosynthesis of cofactors - Microcystis protocystis
KEGG pathway mprc01240
Organism: Microcystis protocystis (Prokaryotes > Bacteria > Cyanobacteriota > Microcystis)
Projected from a reference pathway through KEGG orthologs, so not all of it need apply to this organism.
Only part of this genome's gene assignments is listed here.
Class: Pathway map

## Heme biosynthesis, plants and bacteria, glutamate => heme (module M00121, complete in this genome)
Step 1: L-Glutamate => L-Glutamyl-tRNA(Glu). tRNA(Glu) + L-Glutamate + ATP <=> L-Glutamyl-tRNA(Glu) + Diphosphate + AMP (R05578, EC 6.1.1.17). Catalysed by glutamyl-tRNA synthetase: gltX (ACQY1X_01765).
Step 2: L-Glutamyl-tRNA(Glu) => (S)-4-Amino-5-oxopentanoate. Reaction R04109.
Step 3: (S)-4-Amino-5-oxopentanoate => 5-Aminolevulinate. Reaction R02272.
Step 4: 5-Aminolevulinate => Porphobilinogen. 2 5-Aminolevulinate <=> Porphobilinogen + 2 H2O (R00036, EC 4.2.1.24). Catalysed by porphobilinogen synthase: hemB (ACQY1X_00775), hemB (ACQY1X_04725).
Step 5: Porphobilinogen => Hydroxymethylbilane. 4 Porphobilinogen + H2O <=> Hydroxymethylbilane + 4 Ammonia (R00084, EC 2.5.1.61). Catalysed by hydroxymethylbilane synthase: hemC (ACQY1X_23470).
Step 6: Hydroxymethylbilane => Uroporphyrinogen III. Hydroxymethylbilane <=> Uroporphyrinogen III + H2O (R03165, EC 4.2.1.75). Catalysed by uroporphyrinogen III methyltransferase / synthase: cobA (ACQY1X_11400).
Step 7: Uroporphyrinogen III => Coproporphyrinogen III. Uroporphyrinogen III <=> Coproporphyrinogen III + 4 CO2 (R03197, EC 4.1.1.37). Catalysed by uroporphyrinogen decarboxylase: hemE (ACQY1X_08635).
Step 8: Coproporphyrinogen III => Protoporphyrinogen IX. Coproporphyrinogen III + Oxygen <=> Protoporphyrinogen IX + 2 CO2 + 2 H2O (R03220, EC 1.3.3.3). Catalysed by coproporphyrinogen III oxidase: hemF (ACQY1X_20970).
Step 9: Protoporphyrinogen IX => Protoporphyrin. Protoporphyrinogen IX + 3 Acceptor <=> Protoporphyrin + 3 Reduced acceptor (R12605, EC 1.3.99.-). Catalysed by protoporphyrinogen IX oxidase: hemJ (ACQY1X_23175).
Step 10: Protoporphyrin => Heme. Reaction R00310.

## Pyrimidine ribonucleotide biosynthesis, UMP => UDP/UTP,CDP/CTP (module M00052, complete in this genome)
Step 1: UMP <=> UDP. ATP + UMP <=> ADP + UDP (R00158, EC 2.7.4.22). Catalysed by uridylate kinase: pyrH (ACQY1X_06630).
Step 2: UDP <=> UTP. ATP + UDP <=> ADP + UTP (R00156, EC 2.7.4.6). Catalysed by nucleoside-diphosphate kinase: ndk (ACQY1X_22225).
Step 3: UTP => CTP. ATP + UTP + Ammonia <=> ADP + Orthophosphate + CTP (R00571, EC 6.3.4.2). Catalysed by CTP synthase: pyrG (ACQY1X_06690). Alternatively: ATP + UTP + L-Glutamine + H2O <=> ADP + Orthophosphate + CTP + L-Glutamate (R00573, EC 6.3.4.2). Catalysed by CTP synthase: pyrG.
Step 4: CTP <=> CDP. ATP + CDP <=> ADP + CTP (R00570, EC 2.7.4.6). Catalysed by nucleoside-diphosphate kinase: ndk.

## Biotin biosynthesis, BioU pathway, pimeloyl-ACP/CoA => biotin (module M00950, complete in this genome)
Step 1: Pimeloyl-[acyl-carrier protein] => 8-Amino-7-oxononanoate. Pimeloyl-[acyl-carrier protein] + L-Alanine <=> 8-Amino-7-oxononanoate + Acyl-carrier protein + CO2 (R10124, EC 2.3.1.47). Catalysed by 8-amino-7-oxononanoate synthase: bioF (ACQY1X_21750).
Step 2: New starting compound: Pimeloyl-CoA => 8-Amino-7-oxononanoate. Pimeloyl-CoA + L-Alanine <=> 8-Amino-7-oxononanoate + CoA + CO2 (R03210, EC 2.3.1.47). Catalysed by 8-amino-7-oxononanoate synthase: bioF.
Step 3: 8-Amino-7-oxononanoate => 8-Amino-7-(carboxyamino)nonanoate. 8-Amino-7-oxononanoate + Protein lysine + CO2 <=> 8-Amino-7-(carboxyamino)nonanoate + [Protein]-(S)-2-amino-6-oxohexanoate (R12935, EC 2.6.1.121). Catalysed by 8-amino-7-oxononanoate carboxylating dehydrogenase: bioU (ACQY1X_11890).
Step 4: 8-Amino-7-(carboxyamino)nonanoate => Dethiobiotin. 8-Amino-7-(carboxyamino)nonanoate + ATP <=> Dethiobiotin + ADP + Orthophosphate (R12934, EC 6.3.3.3). Catalysed by dethiobiotin synthetase: bioD (ACQY1X_12510).
Step 5: Dethiobiotin => Biotin. Dethiobiotin + Sulfur donor + 2 S-Adenosyl-L-methionine + 2 e- + 2 H+ <=> Biotin + 2 L-Methionine + 2 5'-Deoxyadenosine (R01078, EC 2.8.1.6). Catalysed by biotin synthase: bioB (ACQY1X_04630).

## Lipoic acid biosynthesis, plants and bacteria, octanoyl-ACP => dihydrolipoyl-E2/H (module M00881, complete in this genome)
Step 1: Octanoyl-[acp] => [Lipoyl-carrier protein E2]-N6-octanoyl-L-lysine. Octanoyl-[acp] + Lipoyl-carrier protein E2 <=> [Lipoyl-carrier protein E2]-N6-octanoyl-L-lysine + Acyl-carrier protein (R12427, EC 2.3.1.181). Catalysed by lipoyl(octanoyl) transferase: lipB (ACQY1X_03295).
Step 2: [Lipoyl-carrier protein E2]-N6-octanoyl-L-lysine => Enzyme N6-(dihydrolipoyl)lysine. [Lipoyl-carrier protein E2]-N6-octanoyl-L-lysine + [Fe-S] cluster scaffold protein carrying a [4Fe-4S]2+ cluster + 2 S-Adenosyl-L-methionine + 2 Reduced [2Fe-2S] ferredoxin + 8 H+ <=> Enzyme N6-(dihydrolipoyl)lysine + [Fe-S] cluster scaffold protein + 2 Hydrogen sulfide + 4 Fe2+ + 2 L-Methionine + 2 5'-Deoxyadenosine + 2 Oxidized [2Fe-2S] ferredoxin (R12423, EC 2.8.1.8). Catalysed by lipoyl synthase: lipA (ACQY1X_07890), lipA (ACQY1X_18600).
Step 3: From the substrate of step 1: Octanoyl-[acp] => [Glycine cleavage system H]-N6-octanoyl-L-lysine. Octanoyl-[acp] + Glycine cleavage system H <=> [Glycine cleavage system H]-N6-octanoyl-L-lysine + Acyl-carrier protein (R12428, EC 2.3.1.181). Catalysed by lipoyl(octanoyl) transferase: lipB.
Step 4: [Glycine cleavage system H]-N6-octanoyl-L-lysine => Dihydrolipoylprotein. [Glycine cleavage system H]-N6-octanoyl-L-lysine + [Fe-S] cluster scaffold protein carrying a [4Fe-4S]2+ cluster + 2 S-Adenosyl-L-methionine + 2 Reduced [2Fe-2S] ferredoxin + 8 H+ <=> Dihydrolipoylprotein + [Fe-S] cluster scaffold protein + 2 Hydrogen sulfide + 4 Fe2+ + 2 L-Methionine + 2 5'-Deoxyadenosine + 2 Oxidized [2Fe-2S] ferredoxin (R12424, EC 2.8.1.8). Catalysed by lipoyl synthase: lipA.

## Adenine ribonucleotide biosynthesis, IMP => ADP,ATP (module M00049, complete in this genome)
Step 1: IMP => N6-(1,2-Dicarboxyethyl)-AMP. Reaction R01135.
Step 2: N6-(1,2-Dicarboxyethyl)-AMP => AMP. N6-(1,2-Dicarboxyethyl)-AMP <=> Fumarate + AMP (R01083, EC 4.3.2.2). Catalysed by adenylosuccinate lyase: purB (ACQY1X_19995).
Step 3: AMP => ADP. Reaction R00127 or R00333.
Step 4: ADP => ATP. ATP + NDP <=> ADP + Nucleoside triphosphate (R00331, EC 2.7.4.6). Catalysed by nucleoside-diphosphate kinase: ndk.

## Cobalamin biosynthesis, cobyrinate a,c-diamide => cobalamin (module M00122, partly present)
Step 1: Cob(II)yrinate a,c diamide => Adenosyl cobyrinate a,c diamide. 2 ATP + 2 Cob(II)yrinate a,c diamide + [Reduced NADPH---hemoprotein reductase] <=> 2 Triphosphate + 2 Adenosyl cobyrinate a,c diamide + [Oxidized NADPH---hemoprotein reductase] (R12184, EC 2.5.1.17). Catalysed by cob(I)alamin adenosyltransferase: cobO (ACQY1X_18930).
Step 2: Adenosyl cobyrinate a,c diamide => Adenosyl cobyrinate hexaamide. Adenosyl cobyrinate a,c diamide + 4 L-Glutamine + 4 ATP + 4 H2O <=> Adenosyl cobyrinate hexaamide + 4 L-Glutamate + 4 Orthophosphate + 4 ADP (R05225, EC 6.3.5.10). Catalysed by adenosylcobyric acid synthase: cobQ (ACQY1X_06495).
Step 3: Adenosyl cobyrinate hexaamide => Adenosyl cobinamide. Reaction R07302.
Step 4: Adenosyl cobinamide => Adenosyl cobinamide phosphate. Adenosyl cobinamide + ATP <=> Adenosyl cobinamide phosphate + ADP (R05221, EC 2.7.1.156). Catalysed by adenosylcobinamide kinase / adenosylcobinamide-phosphate guanylyltransferase: cobU (ACQY1X_04130). Alternatively: Adenosyl cobinamide + GTP <=> Adenosyl cobinamide phosphate + GDP (R06558, EC 2.7.1.156). Catalysed by adenosylcobinamide kinase / adenosylcobinamide-phosphate guanylyltransferase: cobU.
Step 5: Adenosyl cobinamide phosphate => Adenosine-GDP-cobinamide. Adenosyl cobinamide phosphate + GTP <=> Adenosine-GDP-cobinamide + Diphosphate (R05222, EC 2.7.7.62). Catalysed by adenosylcobinamide kinase / adenosylcobinamide-phosphate guanylyltransferase: cobU.
Step 6: New starting compound: Dimethylbenzimidazole => N1-(5-Phospho-alpha-D-ribosyl)-5,6-dimethylbenzimidazole. Reaction R04148.
Step 7: N1-(5-Phospho-alpha-D-ribosyl)-5,6-dimethylbenzimidazole => alpha-Ribazole. Reaction R04594.
Step 8: Adenosine-GDP-cobinamide + alpha-Ribazole => Cobamide coenzyme. Cobamide coenzyme + GMP <=> Adenosine-GDP-cobinamide + alpha-Ribazole (R05223, EC 2.7.8.26). Catalysed by adenosylcobinamide-GDP ribazoletransferase: cobS (ACQY1X_21125).

## C1-unit interconversion, prokaryotes (module M00140, partly present)
Step 1: Tetrahydrofolate => 5,10-Methylenetetrahydrofolate. 5,10-Methylenetetrahydrofolate + Glycine + H2O <=> Tetrahydrofolate + L-Serine (R00945, EC 2.1.2.1). Catalysed by glycine hydroxymethyltransferase: glyA (ACQY1X_07055).
Step 2: 5,10-Methylenetetrahydrofolate <=> 5,10-Methenyltetrahydrofolate. 5,10-Methylenetetrahydrofolate + NADP+ <=> 5,10-Methenyltetrahydrofolate + NADPH (R01220, EC 1.5.1.5). Catalysed by methylenetetrahydrofolate dehydrogenase (NADP+) / methenyltetrahydrofolate cyclohydrolase: folD (ACQY1X_01020).
Step 3: 5,10-Methenyltetrahydrofolate <=> 10-Formyltetrahydrofolate. 5,10-Methenyltetrahydrofolate + H2O <=> 10-Formyltetrahydrofolate + H+ (R01655, EC 3.5.4.9). Catalysed by methylenetetrahydrofolate dehydrogenase (NADP+) / methenyltetrahydrofolate cyclohydrolase: folD.
Step 4: 10-Formyltetrahydrofolate => Tetrahydrofolate. Reaction R00943.

## Further reactions
* Uroporphyrinogen III => Precorrin 2. 2 S-Adenosyl-L-methionine + Uroporphyrinogen III <=> 2 S-Adenosyl-L-homocysteine + Precorrin 2 (R03194, EC 2.1.1.107). Catalysed by uroporphyrin-III C-methyltransferase: cobA (ACQY1X_15740); uroporphyrinogen III methyltransferase / synthase: cobA.
* Cobalt-sirohydrochlorin => Cobalt-factor III. Cobalt-sirohydrochlorin + S-Adenosyl-L-methionine <=> Cobalt-factor III + S-Adenosyl-L-homocysteine (R05808, EC 2.1.1.151). Catalysed by precorrin-2/cobalt-factor-2 C20-methyltransferase: cobI (ACQY1X_03990).
* Cobalt-factor III => Cobalt-precorrin 4. S-Adenosyl-L-methionine + Cobalt-factor III + Reduced acceptor <=> S-Adenosyl-L-homocysteine + Cobalt-precorrin 4 + Acceptor (R11580, EC 2.1.1.272). Catalysed by cobalt-precorrin 5A hydrolase / cobalt-factor III methyltransferase / precorrin-3B C17-methyltransferase: cobJ (ACQY1X_08000).
* Cobalt-precorrin 4 => Cobalt-precorrin 5A. Cobalt-precorrin 4 + S-Adenosyl-L-methionine <=> Cobalt-precorrin 5A + S-Adenosyl-L-homocysteine (R05810, EC 2.1.1.271). Catalysed by precorrin-4/cobalt-precorrin-4 C11-methyltransferase: cobM (ACQY1X_08770).
* Cobalt-precorrin 5A => Cobalt-precorrin 5B. Cobalt-precorrin 5A + H2O <=> Cobalt-precorrin 5B + Acetaldehyde (R07772, EC 3.7.1.12). Catalysed by cobalt-precorrin 5A hydrolase / cobalt-factor III methyltransferase / precorrin-3B C17-methyltransferase: cobJ.
* Cobalt-precorrin 5B => Cobalt-precorrin 6. Cobalt-precorrin 5B + S-Adenosyl-L-methionine <=> Cobalt-precorrin 6 + S-Adenosyl-L-homocysteine (R07773, EC 2.1.1.195). Catalysed by cobalt-precorrin-5B (C1)-methyltransferase: cbiD (ACQY1X_18175).
* Cobalt-dihydro-precorrin 6 => Cobalt-precorrin 7. Cobalt-dihydro-precorrin 6 + S-Adenosyl-L-methionine <=> Cobalt-precorrin 7 + S-Adenosyl-L-homocysteine + CO2 (R07774, EC 2.1.1.196). Catalysed by precorrin-6B C5,15-methyltransferase / cobalt-precorrin-6B C5,C15-methyltransferase: cbiE (ACQY1X_03955).
* Cobalt-precorrin 7 => Cobalt-precorrin 8. Cobalt-precorrin 7 + S-Adenosyl-L-methionine <=> Cobalt-precorrin 8 + S-Adenosyl-L-homocysteine (R07775, EC 2.1.1.289). Catalysed by precorrin-6B C5,15-methyltransferase / cobalt-precorrin-6B C5,C15-methyltransferase: cbiE.
* Isochorismate => 2-Succinyl-5-enolpyruvyl-6-hydroxy-3-cyclohexene-1-carboxylate. Isochorismate + 2-Oxoglutarate <=> 2-Succinyl-5-enolpyruvyl-6-hydroxy-3-cyclohexene-1-carboxylate + CO2 (R08165, EC 2.2.1.9). Catalysed by 2-succinyl-5-enolpyruvyl-6-hydroxy-3-cyclohexene-1-carboxylate synthase: menD (ACQY1X_07775).
* 2-Succinylbenzoyl-CoA => 1,4-Dihydroxy-2-naphthoyl-CoA. 2-Succinylbenzoyl-CoA <=> 1,4-Dihydroxy-2-naphthoyl-CoA + H2O (R07263, EC 4.1.3.36). Catalysed by naphthoate synthase: menB (ACQY1X_13475).
* 2-Carboxy-1,4-naphthoquinone + Phytyl diphosphate => 2-Phytyl-1,4-naphthoquinone. Phytyl diphosphate + 2-Carboxy-1,4-naphthoquinone <=> 2-Phytyl-1,4-naphthoquinone + Diphosphate + CO2 (R12255, EC 2.5.1.130). Catalysed by 2-carboxy-1,4-naphthoquinone phytyltransferase: menA (ACQY1X_19515).
* Demethylphylloquinol => Phylloquinol. Demethylphylloquinol + S-Adenosyl-L-methionine <=> Phylloquinol + S-Adenosyl-L-homocysteine (R04994, EC 2.1.1.329). Catalysed by demethylphylloquinol methyltransferase: ubiE (ACQY1X_02810).
* Precorrin 2 => Precorrin 3A. S-Adenosyl-L-methionine + Precorrin 2 <=> S-Adenosyl-L-homocysteine + Precorrin 3A + H+ (R03948, EC 2.1.1.130). Catalysed by precorrin-2/cobalt-factor-2 C20-methyltransferase: cobI.
* Precorrin 3B => Precorrin 4. S-Adenosyl-L-methionine + Precorrin 3B <=> S-Adenosyl-L-homocysteine + Precorrin 4 (R05180, EC 2.1.1.131). Catalysed by cobalt-precorrin 5A hydrolase / cobalt-factor III methyltransferase / precorrin-3B C17-methyltransferase: cobJ.
* Precorrin 4 => Precorrin 5. S-Adenosyl-L-methionine + Precorrin 4 <=> S-Adenosyl-L-homocysteine + Precorrin 5 (R05181, EC 2.1.1.133). Catalysed by precorrin-4/cobalt-precorrin-4 C11-methyltransferase: cobM.
* Precorrin 6Y => Precorrin 8X. 2 S-Adenosyl-L-methionine + Precorrin 6Y <=> 2 S-Adenosyl-L-homocysteine + Precorrin 8X + CO2 (R05149, EC 2.1.1.132). Catalysed by precorrin-6B C5,15-methyltransferase / cobalt-precorrin-6B C5,C15-methyltransferase: cbiE.
* Enoylglutaryl-[acp] methyl ester => Glutaryl-[acp] methyl ester. Enoylglutaryl-[acp] methyl ester + NADPH + H+ <=> Glutaryl-[acp] methyl ester + NADP+ (R10118, EC 1.3.1.10). Catalysed by enoyl-[acyl-carrier protein] reductase I: fabI (ACQY1X_09005).
* Enoylpimeloyl-[acp] methyl ester => Pimeloyl-[acyl-carrier protein] methyl ester. Enoylpimeloyl-[acp] methyl ester + NADPH + H+ <=> Pimeloyl-[acyl-carrier protein] methyl ester + NADP+ (R10122, EC 1.3.1.10). Catalysed by enoyl-[acyl-carrier protein] reductase I: fabI.
* GTP => 2,5-Diamino-6-(5-phospho-D-ribosylamino)pyrimidin-4(3H)-one. GTP + 4 H2O <=> Formate + 2,5-Diamino-6-(5-phospho-D-ribosylamino)pyrimidin-4(3H)-one + 2 Orthophosphate (R00425, EC 3.5.4.25). Catalysed by 3,4-dihydroxy 2-butanone 4-phosphate synthase / GTP cyclohydrolase II: ribBA (ACQY1X_02335).
* 2,5-Diamino-6-(5-phospho-D-ribosylamino)pyrimidin-4(3H)-one => 5-Amino-6-(5'-phosphoribosylamino)uracil. 2,5-Diamino-6-(5-phospho-D-ribosylamino)pyrimidin-4(3H)-one + H2O <=> 5-Amino-6-(5'-phosphoribosylamino)uracil + Ammonia (R03459, EC 3.5.4.26). Catalysed by diaminohydroxyphosphoribosylaminopyrimidine deaminase / 5-amino-6-(5-phosphoribosylamino)uracil reductase: ribD (ACQY1X_05230).
* 5-Amino-6-(5'-phosphoribosylamino)uracil => 5-Amino-6-(5'-phospho-D-ribitylamino)uracil. 5-Amino-6-(5'-phospho-D-ribitylamino)uracil + NADP+ <=> 5-Amino-6-(5'-phosphoribosylamino)uracil + NADPH + H+ (R03458, EC 1.1.1.193). Catalysed by diaminohydroxyphosphoribosylaminopyrimidine deaminase / 5-amino-6-(5-phosphoribosylamino)uracil reductase: ribD.
* D-Ribulose 5-phosphate => L-3,4-Dihydroxybutan-2-one 4-phosphate. D-Ribulose 5-phosphate <=> L-3,4-Dihydroxybutan-2-one 4-phosphate + Formate (R07281, EC 4.1.99.12). Catalysed by 3,4-dihydroxy 2-butanone 4-phosphate synthase / GTP cyclohydrolase II: ribBA.
* 5-Amino-6-(1-D-ribitylamino)uracil + L-3,4-Dihydroxybutan-2-one 4-phosphate => 6,7-Dimethyl-8-(D-ribityl)lumazine. 5-Amino-6-(1-D-ribitylamino)uracil + L-3,4-Dihydroxybutan-2-one 4-phosphate <=> 6,7-Dimethyl-8-(D-ribityl)lumazine + 2 H2O + Orthophosphate (R04457, EC 2.5.1.78). Catalysed by 6,7-dimethyl-8-ribityllumazine synthase: ribH (ACQY1X_13425).
* 1-Deoxy-D-xylulose 5-phosphate + Iminoglycine + Thiocarboxy-[sulfur-carrier protein] => 2-[(2R,5Z)-2-Carboxy-4-methylthiazol-5(2H)-ylidene]ethyl phosphate. 1-Deoxy-D-xylulose 5-phosphate + Iminoglycine + Thiocarboxy-[sulfur-carrier protein] <=> 2-[(2R,5Z)-2-Carboxy-4-methylthiazol-5(2H)-ylidene]ethyl phosphate + Sulfur-carrier protein + 2 H2O (R10247, EC 2.8.1.10). Catalysed by thiazole synthase: thiO (ACQY1X_04225).
* Aminoimidazole ribotide => 4-Amino-2-methyl-5-(phosphooxymethyl)pyrimidine. Aminoimidazole ribotide + S-Adenosyl-L-methionine <=> 4-Amino-2-methyl-5-(phosphooxymethyl)pyrimidine + 5'-Deoxyadenosine + L-Methionine + Formate + CO (R03472, EC 4.1.99.17). Catalysed by phosphomethylpyrimidine synthase: thiC (ACQY1X_01095).
* Thiamin monophosphate => Thiamin diphosphate. ATP + Thiamin monophosphate <=> ADP + Thiamin diphosphate (R00617, EC 2.7.4.16). Catalysed by thiamine-monophosphate kinase: thiL (ACQY1X_08030).
* Quinolinate => Nicotinate D-ribonucleotide. Nicotinate D-ribonucleotide + Diphosphate + CO2 <=> Quinolinate + 5-Phospho-alpha-D-ribose 1-diphosphate (R03348, EC 2.4.2.19). Catalysed by nicotinate-nucleotide pyrophosphorylase (carboxylating): nadC (ACQY1X_05935).
* 7,8-Dihydroneopterin => 6-(Hydroxymethyl)-7,8-dihydropterin. 7,8-Dihydroneopterin <=> Glycolaldehyde + 6-(Hydroxymethyl)-7,8-dihydropterin (R03504, EC 4.1.2.25). Catalysed by 7,8-dihydroneopterin aldolase/epimerase/oxygenase: folB (ACQY1X_03570).
* 6-(Hydroxymethyl)-7,8-dihydropterin => Dihydropteroate. 6-(Hydroxymethyl)-7,8-dihydropterin + 4-Aminobenzoate <=> Dihydropteroate + H2O (R03066, EC 2.5.1.15). Catalysed by dihydropteroate synthase: folP (ACQY1X_09195).
* 6-Hydroxymethyl-7,8-dihydropterin diphosphate => Dihydropteroate. 6-Hydroxymethyl-7,8-dihydropterin diphosphate + 4-Aminobenzoate <=> Diphosphate + Dihydropteroate (R03067, EC 2.5.1.15). Catalysed by dihydropteroate synthase: folP.
* Pyridoxine phosphate => Pyridoxal phosphate. Pyridoxine phosphate + Oxygen <=> Hydrogen peroxide + Pyridoxal phosphate (R00278, EC 1.4.3.5). Catalysed by pyridoxamine 5'-phosphate oxidase: pdxH (ACQY1X_09395).
* 3-Methyl-2-oxobutanoic acid => 2-Dehydropantoate. 5,10-Methylenetetrahydrofolate + 3-Methyl-2-oxobutanoic acid + H2O <=> Tetrahydrofolate + 2-Dehydropantoate (R01226, EC 2.1.2.11). Catalysed by 3-methyl-2-oxobutanoate hydroxymethyltransferase: panB (ACQY1X_13730).
* Pantetheine 4'-phosphate => Dephospho-CoA. ATP + Pantetheine 4'-phosphate <=> Diphosphate + Dephospho-CoA (R03035, EC 2.7.7.3). Catalysed by pantetheine-phosphate adenylyltransferase: coaD (ACQY1X_09210).
* L-Glutamine => Carbamoyl phosphate. 2 ATP + L-Glutamine + HCO3- + H2O <=> 2 ADP + Orthophosphate + L-Glutamate + Carbamoyl phosphate (R00575, EC 6.3.5.5). Catalysed by carbamoyl-phosphate synthase large subunit: carB (ACQY1X_12690); carbamoyl-phosphate synthase small subunit: carA (ACQY1X_10645).
* Orotate + 5-Phospho-alpha-D-ribose 1-diphosphate => Orotidine 5'-phosphate. Orotidine 5'-phosphate + Diphosphate <=> Orotate + 5-Phospho-alpha-D-ribose 1-diphosphate (R01870, EC 2.4.2.10). Catalysed by orotate phosphoribosyltransferase: pyrE (ACQY1X_10945).
* Orotidine 5'-phosphate => UMP. Orotidine 5'-phosphate <=> UMP + CO2 (R00965, EC 4.1.1.23). Catalysed by orotidine-5'-phosphate decarboxylase: pyrF (ACQY1X_11725).
* 5-Amino-6-(1-D-ribitylamino)uracil => 5-Amino-5-(4-hydroxybenzyl)-6-(D-ribitylimino)-5,6-dihydrouracil. 5-Amino-6-(1-D-ribitylamino)uracil + L-Tyrosine + S-Adenosyl-L-methionine <=> 5-Amino-5-(4-hydroxybenzyl)-6-(D-ribitylimino)-5,6-dihydrouracil + Iminoglycine + L-Methionine + 5'-Deoxyadenosine (R12161, EC 2.5.1.147). Catalysed by 5-amino-6-(D-ribitylamino)uracil---L-tyrosine 4-hydroxyphenyl transferase: cofH (ACQY1X_12305).
* 7,8-Diaminononanoate => Dethiobiotin. ATP + 7,8-Diaminononanoate + CO2 <=> ADP + Orthophosphate + Dethiobiotin (R03182, EC 6.3.3.3). Catalysed by dethiobiotin synthetase: bioD.
* Iminoaspartate => Quinolinate. Quinolinate + 2 H2O + Orthophosphate <=> Iminoaspartate + Glycerone phosphate (R04292, EC 2.5.1.72). Catalysed by quinolinate synthase: nadA (ACQY1X_12465).
* L-Aspartate => beta-Alanine. L-Aspartate <=> beta-Alanine + CO2 (R00489, EC 4.1.1.11). Catalysed by aspartate 1-decarboxylase: panD (ACQY1X_22385).
* GTP => (8S)-3',8-Cyclo-7,8-dihydroguanosine 5'-triphosphate. GTP + S-Adenosyl-L-methionine + Reduced acceptor <=> (8S)-3',8-Cyclo-7,8-dihydroguanosine 5'-triphosphate + 5'-Deoxyadenosine + L-Methionine + Acceptor (R09394, EC 4.1.99.22). Catalysed by GTP 3',8-cyclase: moaA (ACQY1X_01465).
* (8S)-3',8-Cyclo-7,8-dihydroguanosine 5'-triphosphate => Precursor Z. (8S)-3',8-Cyclo-7,8-dihydroguanosine 5'-triphosphate + H2O <=> Precursor Z + Diphosphate (R11372, EC 4.6.1.17). Catalysed by cyclic pyranopterin monophosphate synthase: moaC (ACQY1X_16365).
* gamma-L-Glutamyl-L-cysteine => Glutathione. ATP + gamma-L-Glutamyl-L-cysteine + Glycine <=> ADP + Orthophosphate + Glutathione (R00497, EC 6.3.2.3). Catalysed by glutathione synthase: gshB (ACQY1X_14820).
* GTP => 7,8-Dihydroneopterin 3'-triphosphate. GTP + H2O <=> 7,8-Dihydroneopterin 3'-triphosphate + Formate (R00424, EC 3.5.4.16). Catalysed by GTP cyclohydrolase IA: folE (ACQY1X_04730), folE (ACQY1X_17960).
* Enzyme N6-(dihydrolipoyl)lysine <=> Enzyme N6-(lipoyl)lysine. Enzyme N6-(dihydrolipoyl)lysine + NAD+ <=> Enzyme N6-(lipoyl)lysine + NADH + H+ (R07618, EC 1.8.1.4). Catalysed by dihydrolipoyl dehydrogenase: lpdA (ACQY1X_12705).
* L-Methionine => S-Adenosyl-L-methionine. Orthophosphate + Diphosphate + S-Adenosyl-L-methionine <=> ATP + L-Methionine + H2O (R00177, EC 2.5.1.6). Catalysed by S-adenosylmethionine synthetase: metK (ACQY1X_03615).
* Cob(I)alamin => Cobamide coenzyme. ATP + Cob(I)alamin <=> Triphosphate + Cobamide coenzyme (R01492, EC 2.5.1.17). Catalysed by cob(I)alamin adenosyltransferase: cobO.

## Other genes on the map
* folK (ACQY1X_17675): 2-amino-4-hydroxy-6-hydroxymethyldihydropteridine diphosphokinase [K00950; EC 2.7.6.3]

## Modules complete in this genome
* Adenine ribonucleotide biosynthesis, IMP => ADP,ATP (M00049)
* Pyrimidine ribonucleotide biosynthesis, UMP => UDP/UTP,CDP/CTP (M00052)
* Coenzyme A biosynthesis, pantothenate => CoA (M00120)
* Heme biosynthesis, plants and bacteria, glutamate => heme (M00121)
* Lipoic acid biosynthesis, plants and bacteria, octanoyl-ACP => dihydrolipoyl-E2/H (M00881)
* Biotin biosynthesis, BioU pathway, pimeloyl-ACP/CoA => biotin (M00950)
